One subsystem of Alcanivorax-pacificus (paromita98/RECONSTRUCTION-OF-GENOME-SCALE-METABOLIC-MODEL), a genome-scale metabolic model of Isoalcanivorax pacificus: 28 reactions and 8 genes.

reaction | equation | compartment | EC | gene rule | PMID
(S)-malate:NAD+ oxidoreductase | NAD + L-Malate <=> H+ + NADH + Oxaloacetate | cytosol | 1.1.1.37 | NZ_CP004387_1_1940457_1939480 | -
(S)-malate hydro-lyase (fumarate-forming) | L-Malate <=> H2O + Fumarate | cytosol | 4.2.1.2 | NZ_CP004387_1_4141861_4140509 | -
fumarate reductase | Fumarate + Menaquinol 8 => Succinate + Menaquinone 8 | cytosol | 1.3.5.1 | NZ_CP004387_1_1780771_1782543 or NZ_CP004387_1_1782562_1783269 | -
Succinate:CoA ligase (ADP-forming) | ATP + CoA + Succinate <=> Phosphate + ADP + Succinyl-CoA | cytosol | 6.2.1.5 | NZ_CP004387_1_1789479_1790621 and NZ_CP004387_1_1790645_1791502 | -
2-oxoglutarate synthase | H+ + CO2 + Succinyl-CoA + 2 Reducedferredoxin <=> 2-Oxoglutarate + CoA + 2 Oxidizedferredoxin | cytosol | 1.2.7.3, 1.2.7.9 | - | -
pyruvate ferredoxin oxidoreductase | H+ + CO2 + Acetyl-CoA + 2 Reducedferredoxin <=> Pyruvate + CoA + 2 Oxidizedferredoxin | cytosol | 1.2.7.1, 1.2.7.2 | - | -
PDH2 | 2 H+ + Pyruvate + CoA + FMN => CO2 + Acetyl-CoA + FMNH2 | cytosol | 1.2.7.1, 1.2.7.2 | - | -
2-oxobutanoate:ferredoxin 2-oxidoreductase (CoA-propionylating) | CoA + 2-Oxobutyrate + 2 Oxidizedferredoxin => H+ + CO2 + Propionyl-CoA + 2 Reducedferredoxin | cytosol | 1.2.7.1, 1.2.7.2 | - | -
fumarate reductase complex (i.e. FRD, involved in anaerobic respiration, repressed in aerobic respiration) | Succinate + Ubiquinone-8 => Fumarate + Ubiquinol-8 | cytosol | 1.3.5.1 | NZ_CP004387_1_1780771_1782543 or NZ_CP004387_1_1782562_1783269 | -
fumarate reductase | Fumarate + 2-Demethylmenaquinol 8 => Succinate + 2-Demethylmenaquinone 8 | cytosol | 1.3.5.1 | NZ_CP004387_1_1780771_1782543 or NZ_CP004387_1_1782562_1783269 | -
Succinic dehydrogenase | Succinate + Ubiquinone-6 => Fumarate + Ubiquinol-6 | cytosol | 1.3.5.1 | NZ_CP004387_1_1780771_1782543 or NZ_CP004387_1_1782562_1783269 | -
succinate dehydrogenase (menaquinol 7:0 proton) | Fumarate [cytosol] + mql7 [extracellular space] <=> Succinate [cytosol] + Menaquinone 7 [extracellular space] | several | 1.3.5.1 | NZ_CP004387_1_1780771_1782543 or NZ_CP004387_1_1782562_1783269 | -
succinate dehydrogenase (methylmenaquinol 7: 0proton) | Fumarate [cytosol] + methymenaquinol 7 [extracellular space] => Succinate [cytosol] + methylmenaquinone 7 [extracellular space] | several | 1.3.5.1 | NZ_CP004387_1_1780771_1782543 or NZ_CP004387_1_1782562_1783269 | -
citrate hydroxymutase | Citrate <=> Isocitrate | cytosol | 4.2.1.3, 4.2.1.4 | NZ_CP004387_1_2207663_2210242 | -
Isocitrate:NADP+ oxidoreductase (decarboxylating) | NADP + Isocitrate => CO2 + 2-Oxoglutarate + NADPH | cytosol | 1.1.1.42 | NZ_CP004387_1_1989871_1991124 | -
Isocitrate:NADP+ oxidoreductase (decarboxylating) | NADP + Isocitrate <=> H+ + NADPH + Oxalosuccinate | cytosol | 1.1.1.42 | NZ_CP004387_1_1989871_1991124 | -
oxalosuccinate carboxy-lyase (2-oxoglutarate-forming) | H+ + Oxalosuccinate => CO2 + 2-Oxoglutarate | cytosol | 1.1.1.42 | NZ_CP004387_1_1989871_1991124 | -
Isocitrate:NADP+ oxidoreductase | NADP + D-threo-Isocitric acid <=> H+ + NADPH + Oxalosuccinate | cytosol | 1.1.1.42 | NZ_CP004387_1_1989871_1991124 | -
Isocitrate:NADP+ oxidoreductase | NADP + D-erythro-Isocitric acid <=> H+ + NADPH + Oxalosuccinate | cytosol | 1.1.1.42 | NZ_CP004387_1_1989871_1991124 | -
isocitrate hydro-lyase (cis-aconitate-forming) | Isocitrate <=> H2O + cis-Aconitate | cytosol | 4.2.1.3, 4.2.1.4 | NZ_CP004387_1_2207663_2210242 | -
citrate hydro-lyase (cis-aconitate-forming) | Citrate <=> H2O + cis-Aconitate | cytosol | 4.2.1.3, 4.2.1.4 | NZ_CP004387_1_2207663_2210242 | -
isocitrate hydro-lyase (cis-aconitate-forming) | D-threo-Isocitric acid <=> H2O + cis-Aconitate | cytosol | 4.2.1.3, 4.2.1.4 | NZ_CP004387_1_2207663_2210242 | -
isocitrate hydro-lyase (cis-aconitate-forming) | D-erythro-Isocitric acid <=> H2O + cis-Aconitate | cytosol | 4.2.1.3, 4.2.1.4 | NZ_CP004387_1_2207663_2210242 | -
Itaconate:CoA ligase (ADP-forming) | H+ + ATP + CoA + Itaconate <=> Phosphate + ADP + Itaconyl-CoA | cytosol | 6.2.1.5 | NZ_CP004387_1_1789479_1790621 and NZ_CP004387_1_1790645_1791502 | -
citrate hydroxymutase | Citrate <=> D-threo-Isocitric acid | cytosol | 4.2.1.3, 4.2.1.4 | NZ_CP004387_1_2207663_2210242 | -
Isocitrate:NADP+ oxidoreductase (decarboxylating) | NADP + D-threo-Isocitric acid => CO2 + 2-Oxoglutarate + NADPH | cytosol | 1.1.1.42 | NZ_CP004387_1_1989871_1991124 | -
citrate hydroxymutase | Citrate <=> D-erythro-Isocitric acid | cytosol | 4.2.1.3, 4.2.1.4 | NZ_CP004387_1_2207663_2210242 | -
Isocitrate:NADP+ oxidoreductase (decarboxylating) | NADP + D-erythro-Isocitric acid => CO2 + 2-Oxoglutarate + NADPH | cytosol | 1.1.1.42 | NZ_CP004387_1_1989871_1991124 | -

Subsystem: reductive TCA cycle I